AGORA2 Salmonella enterica subsp enterica serovar Dublin str 3246: Methionine and cysteine metabolism
Organism: Salmonella enterica subsp enterica serovar Dublin str 3246
20 reactions and 24 genes.

1. Methyltransferase, EC 2.1.1.-
   5 Methyltetrahydropteroyltri L glutamate + S-Adenosyl-L-homocysteine + H+ <-> S-Adenosyl-L-methionine + Tetrahydropteroyltri L glutamate  (cytosol)
   Genes: SD3246_RS26275

2. S-adenosylhomocysteine nucleosidase reversible, EC 3.2.2.9
   S-Adenosyl-L-homocysteine + H2O <-> Adenine + S-Ribosyl-L-homocysteine  (cytosol)
   Genes: SD3246_RS08820 and SD3246_RS08820

3. S-ribosylhomocysteine cleavage enzyme, EC 4.4.1.21
   S-Ribosyl-L-homocysteine -> 4,5-dihydroxy-2,3-pentanedione + L-homocysteine  (cytosol)
   Genes: SD3246_RS20950

4. Cystathionine Beta-Synthase, EC 4.2.1.22
   L-homocysteine + L-serine -> L-cystathionine + H2O  (cytosol)
   Genes: 909945.3.2736_5.peg or 909945.3.2747_7.peg or 909945.3.487_7.peg

5. cystathionine b-lyase, EC 4.4.1.8
   L-cystathionine + H2O -> L-homocysteine + Ammonium + Pyruvate  (cytosol)
   Genes: 909945.3.3429_18.peg

6. Methionine Synthase, EC 2.1.1.13
   5-Methyltetrahydrofolate + L-homocysteine -> H+ + L-methionine + 5,6,7,8-Tetrahydrofolate  (cytosol)
   Genes: 909945.3.4463.peg

7. Methionine Adenosyltransferase, EC 2.5.1.6
   ATP + H2O + L-methionine -> S-Adenosyl-L-methionine + phosphate + Diphosphate  (cytosol)
   Genes: SD3246_RS22275

8. L-methionine-S-oxide reductase, reversible, EC 1.8.4.13, 1.8.4.14
   L-Methionine Sulfoxide + Reduced thioredoxin <-> H2O + L-methionine + Oxidized thioredoxin  (cytosol)
   Genes: SD3246_RS28255

9. cysteine synthase (Thiosulfate), EC 2.5.1.47
   O-Acetyl-L-serine + Reduced thioredoxin + thiosulfate(2-) <-> Acetate + L-cysteine + H+ + Sulfite + Oxidized thioredoxin  (cytosol)
   Genes: SD3246_RS19580

10. Cysteine Desulfhydrase, EC 4.4.1.1
   L-cysteine + H2O -> Hydrogen sulfide + Ammonium + Pyruvate  (cytosol)
   Genes: SD3246_RS22620

11. cysteine synthase, EC 2.5.1.47
   O-Acetyl-L-serine + Hydrogen sulfide -> Acetate + L-cysteine + H+  (cytosol)
   Genes: 909945.3.2736_5.peg or 909945.3.2747_7.peg or 909945.3.487_7.peg

12. O-Acetyl-L-homoserine succinate-lyase (adding cysteine), EC 2.5.1.48
   O-Acetyl-L-homoserine + L-cysteine -> Acetate + L-cystathionine + H+  (cytosol)
   Genes: 909945.3.4385.peg

13. O-succinylhomoserine lyase reversible, EC 4.2.99.9
   L-cysteine + O-Succinyl-L-homoserine <-> L-cystathionine + H+ + Succinate  (cytosol)
   Genes: SD3246_RS26905 or SD3246_RS24800

14. O-succinylhomoserine lyase (elimination), reversible, EC 4.2.99.9
   H2O + O-Succinyl-L-homoserine <-> 2-Oxobutanoate + H+ + Ammonium + Succinate  (cytosol)
   Genes: SD3246_RS24800 or SD3246_RS26905

15. 5 methyltetrahydropteroyltriglutamate homocysteine S methyltransferase, EC 2.1.1.14
   5 Methyltetrahydropteroyltri L glutamate + L-homocysteine -> L-methionine + Tetrahydropteroyltri L glutamate  (cytosol)
   Genes: 909945.3.4244_18.peg

16. homoserine O-succinyltransferase, EC 2.3.1.46
   L-homoserine + Succinyl-CoA -> CoA + O-Succinyl-L-homoserine  (cytosol)
   Genes: 909945.3.4455.peg

17. RE3009C
   Phosphoadenosine phosphosulfate + Reduced thioredoxin -> 2 H+ + adenosine 3,5-bismonophosphate(4-) + Sulfite + Oxidized thioredoxin  (cytosol)
   Genes: unknown gene and SD3246_RS21570

18. Serine acetyltransferase (EC 2.3.1.30)
   Acetyl-CoA + L-serine -> O-Acetyl-L-serine + CoA  (cytosol)
   Genes: 909945.3.3990_1.peg

19. 2-keto-4-methylthiobutyrate transamination, EC 2.6.1.5, 2.6.1.57
   2-keto-4-methylthiobutyrate + L-glutamate -> 2-Oxoglutarate + L-methionine  (cytosol)
   Genes: SD3246_RS10820

20. L-Serine Ammonia-Lyase Ec:4.3.1.17
   L-serine -> Ammonium + Pyruvate  (cytosol)
   Genes: (SD3246_RS21710 or SD3246_RS18520 or SD3246_RS23005 or SD3246_RS14100) and (SD3246_RS14100 or SD3246_RS23005 or SD3246_RS18520 or SD3246_RS21710)